iYL1228 strain model iKP_SK1193: Membrane Lipid Metabolism
Organism: Klebsiella pneumoniae strain iKP_SK1193
41 reactions and 16 genes.

- Flavin adenine dinucleotide oxidized + Stearoyl-CoA (n-C18:0CoA) <=> Flavin adenine dinucleotide reduced + Trans-Octadec-2-enoyl-CoA in the cytosol. Acyl-CoA dehydrogenase (octadecanoyl-CoA), encoded by KPSK_01551.
- (S)-3-Hydroxyoctadecanoyl-CoA <=> H2O + Trans-Octadec-2-enoyl-CoA in the cytosol. 3-hydroxyacyl-CoA dehydratase (3-hydroxyoctadecanoyl-CoA) (EC 4.2.1.134, 4.2.1.17), encoded by KPSK_04334 or KPSK_00947.
- (S)-3-Hydroxybutanoyl-CoA <=> Crotonoyl-CoA + H2O in the cytosol. 3-hydroxyacyl-CoA dehydratase (3-hydroxybutanoyl-CoA) (EC 4.2.1.150, 4.2.1.17, 4.2.1.55), encoded by KPSK_00947 or KPSK_04334.
- Butanoyl-CoA + Flavin adenine dinucleotide oxidized <=> Crotonoyl-CoA + Flavin adenine dinucleotide reduced in the cytosol. Acyl-CoA dehydrogenase (butanoyl-CoA) (EC 1.3.3.6, 1.3.8.1, 1.3.8.7), encoded by KPSK_01551.
- (S)-3-Hydroxyhexanoyl-CoA <=> H2O + Trans-Hex-2-enoyl-CoA in the cytosol. 3-hydroxyacyl-CoA dehydratase (3-hydroxyhexanoyl-CoA) (EC 4.2.1.17, 4.2.1.74), encoded by KPSK_00947 or KPSK_04334.
- Flavin adenine dinucleotide oxidized + Hexanoyl-CoA (n-C6:0CoA) <=> Flavin adenine dinucleotide reduced + Trans-Hex-2-enoyl-CoA in the cytosol. Acyl-CoA dehydrogenase (hexanoyl-CoA) (EC 1.3.99.3), encoded by KPSK_01551.
- (S)-3-Hydroxyoctanoyl-CoA <=> H2O + Trans-Oct-2-enoyl-CoA in the cytosol. 3-hydroxyacyl-CoA dehydratase (3-hydroxyoctanoyl-CoA) (EC 4.2.1.17, 4.2.1.74), encoded by KPSK_00947 or KPSK_04334.
- Flavin adenine dinucleotide oxidized + Octanoyl-CoA (n-C8:0CoA) <=> Flavin adenine dinucleotide reduced + Trans-Oct-2-enoyl-CoA in the cytosol. Acyl-CoA dehydrogenase (octanoyl-CoA) (EC 1.3.3.6, 1.3.8.7, 1.3.8.8), encoded by KPSK_01551.
- (S)-3-Hydroxydecanoyl-CoA <=> Trans-Dec-2-enoyl-CoA + H2O in the cytosol. 3-hydroxyacyl-CoA dehydratase (3-hydroxydecanoyl-CoA) (EC 4.2.1.17, 4.2.1.74), encoded by KPSK_04334 or KPSK_00947.
- Decanoyl-CoA (n-C10:0CoA) + Flavin adenine dinucleotide oxidized <=> Trans-Dec-2-enoyl-CoA + Flavin adenine dinucleotide reduced in the cytosol. Acyl-CoA dehydrogenase (decanoyl-CoA) (EC 1.3.99.3), encoded by KPSK_01551.
- (S)-3-Hydroxydodecanoyl-CoA <=> Trans-Dodec-2-enoyl-CoA + H2O in the cytosol. 3-hydroxyacyl-CoA dehydratase (3-hydroxydodecanoyl-CoA) (EC 4.2.1.17, 4.2.1.74), encoded by KPSK_04334 or KPSK_00947.
- Dodecanoyl-CoA (n-C12:0CoA) + Flavin adenine dinucleotide oxidized <=> Trans-Dodec-2-enoyl-CoA + Flavin adenine dinucleotide reduced in the cytosol. Acyl-CoA dehydrogenase (dodecanoyl-CoA) (EC 1.3.3.6, 1.3.8.7, 1.3.8.8), encoded by KPSK_01551.
- (S)-3-Hydroxytetradecanoyl-CoA <=> H2O + Trans-Tetradec-2-enoyl-CoA in the cytosol. 3-hydroxyacyl-CoA dehydratase (3-hydroxytetradecanoyl-CoA) (EC 4.2.1.17, 4.2.1.74), encoded by KPSK_04334 or KPSK_00947.
- Flavin adenine dinucleotide oxidized + Tetradecanoyl-CoA (n-C14:0CoA) <=> Flavin adenine dinucleotide reduced + Trans-Tetradec-2-enoyl-CoA in the cytosol. Acyl-CoA dehydrogenase (tetradecanoyl-CoA) (EC 1.3.3.6, 1.3.8.7, 1.3.8.8), encoded by KPSK_01551.
- (S)-3-Hydroxyhexadecanoyl-CoA <=> H2O + Trans-Hexadec-2-enoyl-CoA in the cytosol. 3-hydroxyacyl-CoA dehydratase (3-hydroxyhexadecanoyl-CoA) (EC 4.2.1.17, 4.2.1.74), encoded by KPSK_04334 or KPSK_00947.
- Flavin adenine dinucleotide oxidized + Palmitoyl-CoA (n-C16:0CoA) <=> Flavin adenine dinucleotide reduced + Trans-Hexadec-2-enoyl-CoA in the cytosol. Acyl-CoA dehydrogenase (hexadecanoyl-CoA) (EC 1.3.3.6, 1.3.8.7, 1.3.8.8), encoded by KPSK_01551.
- (S)-3-Hydroxybutanoyl-CoA + Nicotinamide adenine dinucleotide => Acetoacetyl-CoA + H+ + Nicotinamide adenine dinucleotide - reduced in the cytosol. 3-hydroxyacyl-CoA dehydrogenase (acetoacetyl-CoA) (EC 1.1.1.35), encoded by KPSK_00947 or KPSK_04334.
- Acetoacetyl-CoA + Coenzyme A => 2 Acetyl-CoA in the cytosol. 3-ketoacyl-CoA thiolase (EC 2.3.1.9), encoded by KPSK_00948 or KPSK_04333.
- Acetyl-CoA + ATP C10H12N5O13P3 + Bicarbonate => ADP C10H12N5O10P2 + H+ + Malonyl CoA C24H33N7O19P3S + Phosphate in the cytosol. Acetyl-CoA carboxylase (EC 6.4.1.2), encoded by KPSK_00930 and KPSK_03604 and KPSK_00661 and KPSK_03605.
- Acyl carrier protein + Malonyl CoA C24H33N7O19P3S <=> Coenzyme A + Malonyl-[acyl-carrier protein] in the cytosol. Malonyl-CoA-ACP transacylase (EC 2.3.1.-, 2.3.1.0, 2.3.1.39), encoded by KPSK_02080 and KPSK_02082.
- Acetyl-ACP + H+ + Malonyl-[acyl-carrier protein] => Acyl carrier protein + Acetoacetyl-ACP + CO2 in the cytosol. Beta-ketoacyl-ACP synthase (EC 2.3.1.-, 2.3.1.179, 2.3.1.180), encoded by KPSK_02079 or KPSK_00937.
- Acyl carrier protein + Acetyl-CoA <=> Acetyl-ACP + Coenzyme A in the cytosol. Acetyl-CoA ACP transacylase (EC 2.3.1.-, 2.3.1.179, 2.3.1.180), encoded by KPSK_02080 and KPSK_02083.
- Acetyl-CoA + H+ + Malonyl-[acyl-carrier protein] => Acetoacetyl-ACP + CO2 + Coenzyme A in the cytosol. Beta-ketoacyl-ACP synthase (2) (EC 2.3.1.180), encoded by KPSK_02083.
- H+ + Malonyl-[acyl-carrier protein] => Acetyl-ACP + CO2 in the cytosol. Malonyl-ACP decarboxylase (EC 2.3.1, 4.1.1.87), encoded by KPSK_00937 or (KPSK_03227 and KPSK_03226).
- (S)-3-Hydroxyhexanoyl-CoA + Nicotinamide adenine dinucleotide => 3-Oxohexanoyl-CoA + H+ + Nicotinamide adenine dinucleotide - reduced in the cytosol. 3-hydroxyacyl-CoA dehydrogenase (3-oxohexanoyl-CoA) (EC 1.1.1.211, 1.1.1.35), encoded by KPSK_00947 or KPSK_04334.
- 3-Oxohexanoyl-CoA + Coenzyme A => Acetyl-CoA + Butanoyl-CoA in the cytosol. Acetyl-CoA C-acyltransferase (butanoyl-CoA) (r) (EC 2.3.1.16, 2.3.1.9), encoded by KPSK_04333 or KPSK_00948.
- (S)-3-Hydroxyoctanoyl-CoA + Nicotinamide adenine dinucleotide => 3-Oxooctanoyl-CoA + H+ + Nicotinamide adenine dinucleotide - reduced in the cytosol. 3-hydroxyacyl-CoA dehydrogenase (3-oxooctanoyl-CoA) (EC 1.1.1.211, 1.1.1.35), encoded by KPSK_04334 or KPSK_00947.
- 3-Oxooctanoyl-CoA + Coenzyme A => Acetyl-CoA + Hexanoyl-CoA (n-C6:0CoA) in the cytosol. Acetyl-CoA C-acyltransferase (hexanoyl-CoA) (r) (EC 2.3.1.9), encoded by KPSK_04333 or KPSK_00948.
- (S)-3-Hydroxydecanoyl-CoA + Nicotinamide adenine dinucleotide => 3-Oxodecanoyl-CoA + H+ + Nicotinamide adenine dinucleotide - reduced in the cytosol. 3-hydroxyacyl-CoA dehydrogenase (3-oxodecanoyl-CoA) (EC 1.1.1.211, 1.1.1.35), encoded by KPSK_04334 or KPSK_00947.
- 3-Oxodecanoyl-CoA + Coenzyme A => Acetyl-CoA + Octanoyl-CoA (n-C8:0CoA) in the cytosol. Acetyl-CoA C-acyltransferase (octanoyl-CoA) (r) (EC 2.3.1.16, 2.3.1.9), encoded by KPSK_00948 or KPSK_04333.
- (S)-3-Hydroxydodecanoyl-CoA + Nicotinamide adenine dinucleotide => 3-Oxododecanoyl-CoA + H+ + Nicotinamide adenine dinucleotide - reduced in the cytosol. 3-hydroxyacyl-CoA dehydrogenase (3-oxododecanoyl-CoA) (EC 1.1.1.211, 1.1.1.35), encoded by KPSK_04334 or KPSK_00947.
- 3-Oxododecanoyl-CoA + Coenzyme A => Acetyl-CoA + Decanoyl-CoA (n-C10:0CoA) in the cytosol. Acetyl-CoA C-acyltransferase (decanoyl-CoA) (r) (EC 2.3.1.9), encoded by KPSK_04333 or KPSK_00948.
- (S)-3-Hydroxytetradecanoyl-CoA + Nicotinamide adenine dinucleotide => 3-Oxotetradecanoyl-CoA + H+ + Nicotinamide adenine dinucleotide - reduced in the cytosol. 3-hydroxyacyl-CoA dehydrogenase (3-oxotetradecanoyl-CoA) (EC 1.1.1.211, 1.1.1.35), encoded by KPSK_04334 or KPSK_00947.
- 3-Oxotetradecanoyl-CoA + Coenzyme A => Acetyl-CoA + Dodecanoyl-CoA (n-C12:0CoA) in the cytosol. Acetyl-CoA C-acyltransferase (dodecanoyl-CoA) (r) (EC 2.3.1.16, 2.3.1.9), encoded by KPSK_00948 or KPSK_04333.
- (S)-3-Hydroxyhexadecanoyl-CoA + Nicotinamide adenine dinucleotide => 3-Oxohexadecanoyl-CoA + H+ + Nicotinamide adenine dinucleotide - reduced in the cytosol. 3-hydroxyacyl-CoA dehydrogenase (3-oxohexadecanoyl-CoA) (EC 1.1.1.211, 1.1.1.35), encoded by KPSK_00947 or KPSK_04334.
- 3-Oxohexadecanoyl-CoA + Coenzyme A => Acetyl-CoA + Tetradecanoyl-CoA (n-C14:0CoA) in the cytosol. Acetyl-CoA C-acyltransferase (tetradecanoyl-CoA) (r) (EC 2.3.1.155, 2.3.1.16, 2.3.1.9), encoded by KPSK_00948 or KPSK_04333.
- (S)-3-Hydroxyoctadecanoyl-CoA + Nicotinamide adenine dinucleotide => 3-Oxooctadecanoyl-CoA + H+ + Nicotinamide adenine dinucleotide - reduced in the cytosol. 3-hydroxyacyl-CoA dehydrogenase (3-oxooctadecanoyl-CoA) (EC 1.1.1.35), encoded by KPSK_04334 or KPSK_00947.
- 3-Oxooctadecanoyl-CoA + Coenzyme A => Acetyl-CoA + Palmitoyl-CoA (n-C16:0CoA) in the cytosol. Acetyl-CoA acyltransferase (hexadecanoyl-CoA), (r), encoded by KPSK_04333 or KPSK_00948.
- Hexadecenoyl-CoA (n-C16:1CoA) => Trans-Hexadec-2-enoyl-CoA in the cytosol. 3-cis-2-trans-enoyl-CoA isomerase (EC 5.3.3.8), encoded by KPSK_04334.
- Octadecenoyl-CoA (n-C18:1CoA) => Trans-Octadec-2-enoyl-CoA in the cytosol. 3-cis-2-trans-enoyl-CoA isomerase (EC 5.3.3.8), encoded by KPSK_04334.
- Tetradecenoyl-CoA (n-C14:1CoA) => Trans-Tetradec-2-enoyl-CoA in the cytosol. 3-cis-2-trans-enoyl-CoA isomerase (EC 5.3.3.8), encoded by KPSK_04334.